Oscillatoria-nigro-viridis (paromita98/RECONSTRUCTION-OF-GENOME-SCALE-METABOLIC-MODEL): D-glucosaminate degradation
Organism: an organism or community that the file does not name
3 reactions.

1. 2-dehydro-3-deoxy-D-galactonate-6-phosphate D-glyceraldehyde-3-phosphate-lyase (pyruvate-forming) (rxn00783_c0), EC 4.1.2.55, 4.1.2.14
   2-Dehydro-3-deoxy-D-galactonate 6-phosphate ⇌ Pyruvate + Glyceraldehyde3-phosphate  (cytosol)

2. 2-dehydro-3-deoxy-D-gluconate-6-phosphate D-glyceraldehyde-3-phosphate-lyase (rxn03884_c0), EC 4.1.2.55, 4.1.2.14
   2-Keto-3-deoxy-6-phosphogluconate ⇌ Pyruvate + Glyceraldehyde3-phosphate  (cytosol)

3. D-4-Hydroxy-2-oxoglutarate glyoxylate-lyase (rxn15044_c0), EC 4.1.2.55, 4.1.2.14
   (2R)-2-hydroxy-4-oxopentanedioate ⇌ Pyruvate + Glyoxalate  (cytosol)